Nucleotide metabolism - Mycoplasmopsis canis PG 14
KEGG pathway mck01232
Organism: Mycoplasmopsis canis PG 14 (Prokaryotes > Bacteria > Mycoplasmatota > Mycoplasmopsis)
Genes are placed on KEGG's reference pathway by orthology. The organism may not use every step.
Class: Pathway map

Pyrimidine ribonucleotide biosynthesis, UMP => UDP/UTP,CDP/CTP (module M00052, partly present)
(1) UMP <=> UDP. ATP + UMP <=> ADP + UDP (R00158, EC 2.7.4.22). Catalysed by uridylate kinase: AXW82_00110.
(2) UDP <=> UTP. Reaction R00156. No gene is listed for this step.
(3) UTP => CTP. ATP + UTP + Ammonia <=> ADP + Orthophosphate + CTP (R00571, EC 6.3.4.2). Catalysed by CTP synthase: AXW82_01230. Alternatively: ATP + UTP + L-Glutamine + H2O <=> ADP + Orthophosphate + CTP + L-Glutamate (R00573, EC 6.3.4.2). Catalysed by CTP synthase: AXW82_01230.
(4) CTP <=> CDP. Reaction R00570. No gene is listed for this step.

Further reactions
dTMP => dTDP. ATP + dTMP <=> ADP + dTDP (R02094, EC 2.7.4.9). Catalysed by dTMP kinase: AXW82_03220.
Inosine <=> Hypoxanthine. Inosine + Orthophosphate <=> Hypoxanthine + alpha-D-Ribose 1-phosphate (R01863, EC 2.4.2.1). Catalysed by purine-nucleoside phosphorylase: AXW82_01650.
AMP <=> ADP. ATP + AMP <=> 2 ADP (R00127, EC 2.7.4.3). Catalysed by adenylate kinase: AXW82_02575.
GMP <=> GDP. ATP + GMP <=> ADP + GDP (R00332, EC 2.7.4.8). Catalysed by guanylate kinase: AXW82_02650.
Guanosine <=> Guanine. Guanosine + Orthophosphate <=> Guanine + alpha-D-Ribose 1-phosphate (R02147, EC 2.4.2.1). Catalysed by purine-nucleoside phosphorylase: AXW82_01650.
Adenine <=> AMP. AMP + Diphosphate <=> Adenine + 5-Phospho-alpha-D-ribose 1-diphosphate (R00190, EC 2.4.2.7). Catalysed by adenine phosphoribosyltransferase: AXW82_02100.
Hypoxanthine => IMP. IMP + Diphosphate <=> Hypoxanthine + 5-Phospho-alpha-D-ribose 1-diphosphate (R01132, EC 2.4.2.8). Catalysed by hypoxanthine phosphoribosyltransferase: AXW82_02940.
Deoxyguanosine <=> Guanine. Deoxyguanosine + Orthophosphate <=> Guanine + 2-Deoxy-D-ribose 1-phosphate (R01969, EC 2.4.2.1). Catalysed by purine-nucleoside phosphorylase: AXW82_01650.
Guanine => GMP. GMP + Diphosphate <=> Guanine + 5-Phospho-alpha-D-ribose 1-diphosphate (R01229, EC 2.4.2.8). Catalysed by hypoxanthine phosphoribosyltransferase: AXW82_02940.
dGMP <=> dGDP. ATP + dGMP <=> ADP + dGDP (R02090, EC 2.7.4.8). Catalysed by guanylate kinase: AXW82_02650.
Uracil => UMP. UMP + Diphosphate <=> Uracil + 5-Phospho-alpha-D-ribose 1-diphosphate (R00966, EC 2.4.2.9). Catalysed by uracil phosphoribosyltransferase: AXW82_01170.
Uridine <=> Uracil. Uridine + Orthophosphate <=> Uracil + alpha-D-Ribose 1-phosphate (R01876, EC 2.4.2.2). Catalysed by pyrimidine-nucleoside phosphorylase: deoA (AXW82_01645).
CMP <=> CDP. ATP + CMP <=> ADP + CDP (R00512, EC 2.7.4.25). Catalysed by CMP/dCMP kinase: AXW82_03265.
Cytidine => Uridine. Cytidine + H2O <=> Uridine + Ammonia (R01878, EC 3.5.4.5). Catalysed by cytidine deaminase: AXW82_00975.
Cytidine <=> Cytosine. Cytidine + Orthophosphate <=> Cytosine + alpha-D-Ribose 1-phosphate (R02296, EC 2.4.2.2). Catalysed by pyrimidine-nucleoside phosphorylase: deoA.
dUMP => dUDP. ATP + dUMP <=> ADP + dUDP (R02098, EC 2.7.4.9). Catalysed by dTMP kinase: AXW82_03220.
Deoxyuridine => dUMP. ATP + Deoxyuridine <=> ADP + dUMP (R02099, EC 2.7.1.21). Catalysed by thymidine kinase: AXW82_00745.
dCMP <=> dCDP. ATP + dCMP <=> ADP + dCDP (R01665, EC 2.7.4.25). Catalysed by CMP/dCMP kinase: AXW82_03265.
Deoxycytidine => Deoxyuridine. Deoxycytidine + H2O <=> Deoxyuridine + Ammonia (R02485, EC 3.5.4.5). Catalysed by cytidine deaminase: AXW82_00975.
Thymidine => dTMP. ATP + Thymidine <=> ADP + dTMP (R01567, EC 2.7.1.21). Catalysed by thymidine kinase: AXW82_00745.
Thymidine <=> Thymine. Thymidine + Orthophosphate <=> Thymine + 2-Deoxy-D-ribose 1-phosphate (R01570, EC 2.4.2.2). Catalysed by pyrimidine-nucleoside phosphorylase: deoA.
Adenosine <=> Adenine. Adenosine + Orthophosphate <=> Adenine + alpha-D-Ribose 1-phosphate (R01561, EC 2.4.2.1). Catalysed by purine-nucleoside phosphorylase: AXW82_01650.
Xanthine => Xanthosine 5'-phosphate. Xanthosine 5'-phosphate + Diphosphate <=> Xanthine + 5-Phospho-alpha-D-ribose 1-diphosphate (R02142, EC 2.4.2.8). Catalysed by hypoxanthine phosphoribosyltransferase: AXW82_02940.
Xanthosine <=> Xanthine. Xanthosine + Orthophosphate <=> Xanthine + alpha-D-Ribose 1-phosphate (R02297, EC 2.4.2.1). Catalysed by purine-nucleoside phosphorylase: AXW82_01650.
Deoxyinosine <=> Hypoxanthine. Deoxyinosine + Orthophosphate <=> Hypoxanthine + 2-Deoxy-D-ribose 1-phosphate (R02748, EC 2.4.2.1). Catalysed by purine-nucleoside phosphorylase: AXW82_01650.
dAMP <=> dADP. ATP + dAMP <=> ADP + dADP (R01547, EC 2.7.4.3). Catalysed by adenylate kinase: AXW82_02575.
Deoxyadenosine <=> Adenine. Deoxyadenosine + Orthophosphate <=> Adenine + 2-Deoxy-D-ribose 1-phosphate (R02557, EC 2.4.2.1). Catalysed by purine-nucleoside phosphorylase: AXW82_01650.
